# Cardiolipin Biosynthesis CL(10:0/14:0/18:1(11Z)/22:0) (PW004155)

Organism: Saccharomyces cerevisiae S288C
Source: YMDB

## Reactions of these enzymes among the pathway's metabolites
1. PA(10:0/14:0) + Hydrogen Ion + Cytidine triphosphate => Pyrophosphate + CDP-DG(10:0/14:0); enzyme: Phosphatidate cytidylyltransferase (CDS1), Phosphatidate cytidylyltransferase, mitochondrial (TAM41)
2. CDP-DG(10:0/14:0) + Glycerol 3-phosphate => PGP(16:0/16:0) + Hydrogen Ion + Cytidine monophosphate; enzyme: CDP-diacylglycerol--glycerol-3-phosphate 3-phosphatidyltransferase (PGS1)
3. PGP(16:0/16:0) + water => phosphate + PG(16:0/16:0); enzyme: Phosphatidylglycerophosphatase GEP4, mitochondrial (GEP4)
4. PG(16:0/16:0) + CDP-DG(18:1(11Z)/22:0) => Cytidine monophosphate + Hydrogen Ion + CL(10:0/14:0/18:1(11Z)/22:0); enzyme: Cardiolipin synthase (CRD1)
5. CL(10:0/14:0/18:1(11Z)/22:0) => 1-MLCL(0:0/16:0/16:0/16:0); enzyme: Cld1p (N1P9W4)
6. 2-MLCL(16:0/16:0/16:0/0:0) => CL(10:0/14:0/18:1(11Z)/22:0); enzyme: Taz1p (N1NWI7)

## Proteins
Probable 1-acyl-sn-glycerol-3-phosphate acyltransferase (SLC1, YDL052C, P33333); Glycerol-3-phosphate O-acyltransferase 1 (GPT1, YBL011W, P32784); Glycerol-3-phosphate O-acyltransferase 2 (GPT2, YKR067W, P36148); Lysophospholipid acyltransferase (ALE1, YOR175C, Q08548); CDP-diacylglycerol--glycerol-3-phosphate 3-phosphatidyltransferase (PGS1, YCL004W, P25578); Phosphatidate cytidylyltransferase (CDS1, YBR029C, P38221); Cardiolipin synthase (CRD1, YDL142C, Q07560); Lipase 5 (TGL5, YOR081C, Q12043); Lipase 4 (TGL4, YKR089C, P36165); Phosphatidylglycerophosphatase GEP4, mitochondrial (GEP4, YHR100C, P38812); Taz1p (N1NWI7); Cld1p (N1P9W4); Mitochondrial distribution and morphology protein 35 (MDM35, YKL053C-A, O60200); Mitochondrial distribution and morphology protein 10 (MDM10, YAL010C, P18409); Maintenance of mitochondrial morphology protein 1 (MMM1, YLL006W, P41800); Mitochondrial distribution and morphology protein 34 (MDM34, YGL219C, P53083); Phosphatidate cytidylyltransferase, mitochondrial (TAM41, YGR046W, P53230); Protein UPS1, mitochondrial (UPS1, YLR193C, Q05776); Lysophosphatidic acid:oleoyl-CoA acyltransferase 1 (LOA1, YPR139C, Q06508); Mitochondrial distribution and morphology protein 12 (MDM12, YOL009C, Q92328)

## Metabolites
Coenzyme A; Glycerol 3-phosphate; Pyrophosphate; LPA(16:0/0:0); Cytidine triphosphate; Palmityl-CoA; Dihydroxyacetone phosphate; Cytidine monophosphate; NADPH; NADP; hexadec-2-enoyl-CoA; palmitoyl-CoA; hydron; water; phosphate; PA(16:0/16:1(9Z)); CL(10:0/14:0/18:1(11Z)/22:0); 1-MLCL(0:0/16:0/16:0/16:0); 2-MLCL(16:0/16:0/16:0/0:0); CDP-DG(10:0/14:0); CDP-DG(18:1(11Z)/22:0); PA(10:0/14:0); PGP(16:0/16:0); PG(16:0/16:0); Glycerone phosphate